One subsystem of AGORA2 Sarcina nov ERR171264, a genome-scale metabolic model of Sarcina nov ERR171264, version 2.01: 3 reactions and 4 genes.

1. ATP:(R)-Glycerate 3-Phosphotransferase Ec:2.7.1.31
   ATP + D-glycerate => 3-Phospho-D-glycerate + ADP + H+  (cytosol)
   Genes: ERR171264.contigs.RAST.CDS.1395 or ERR171264.contigs.RAST.CDS.1457 or ERR171264.contigs.RAST.CDS.4011

2. Isocitrate:NADP+ Oxidoreductase (Decarboxylating) Ec:1.1.1.42
   Isocitrate + NADP+ <=> oxalatosuccinate(3-) + H+ + NADPH  (cytosol)
   Genes: ERR171264.contigs.RAST.CDS.2693

3. Oxalosuccinate:NADP+ Oxidoreductase (Decarboxylating) Ec:1.1.1.42
   oxalatosuccinate(3-) + H+ => 2-Oxoglutarate + CO2  (cytosol)
   Genes: ERR171264.contigs.RAST.CDS.2693

Genes: ERR171264.contigs.RAST.CDS.2693, ERR171264.contigs.RAST.CDS.1395, ERR171264.contigs.RAST.CDS.1457, ERR171264.contigs.RAST.CDS.4011

Subsystem: Unassigned